Glycine and Serine Metabolism in an organism or community that the file does not name
Subsystem of Variovorax_CF313_pacbio.gbk_genome_proteins_newids (pranjan77/syncom_tests), a genome-scale metabolic model of an organism or community that the file does not name. It holds 5 reactions and 6 genes.
The model file names no subsystems; reactions are grouped by the subsystem or pathway that their identifiers have in BiGG, VMH, KEGG or MetaCyc, so a group may be only a fragment of its pathway.

reaction | equation | compartment | EC | gene rule | PMID
Alanine glyoxylate aminotransferase  irreversible | L-Alanine + Glyoxylate ⇌ Glycine + Pyruvate | cytosol | 2.6.1.44 | - | -
Glycine hydroxymethyltransferase, reversible | L-Serine + 5,6,7,8-Tetrahydrofolate ⇌ Glycine + H2O + 5,10-Methylenetetrahydrofolate | cytosol | 2.1.2.1 | Variovorax_CF313_pacbio_PROKKA_01368 or Variovorax_CF313_pacbio_PROKKA_01444 or Variovorax_CF313_pacbio_PROKKA_03827 | -
D-serine dehydrogenase | Nicotinamide adenine dinucleotide phosphate + D-Serine ⇌ 2-Aminomalonate semialdehyde + H+ + Nicotinamide adenine dinucleotide phosphate - reduced | cytosol | - | Variovorax_CF313_pacbio_PROKKA_01325 | -
L-serine dehydrogenase | Nicotinamide adenine dinucleotide phosphate + L-Serine ⇌ 2-Aminomalonate semialdehyde + H+ + Nicotinamide adenine dinucleotide phosphate - reduced | cytosol | 1.1.1.276 | Variovorax_CF313_pacbio_PROKKA_00590 or Variovorax_CF313_pacbio_PROKKA_01325 | -
L-threonine dehydrogenase | Nicotinamide adenine dinucleotide + L-Threonine → L-2-Amino-3-oxobutanoate + H+ + Nicotinamide adenine dinucleotide - reduced | cytosol | 1.1.1.103 | Variovorax_CF313_pacbio_PROKKA_03476 | -